One subsystem of AGORA 1.03 Bacteroides fragilis 638R, a genome-scale metabolic model of Bacteroides fragilis 638R: 20 reactions and 51 genes.

reaction | equation | compartment | EC | gene rule | PMID
Hexosaminidase | N,N-diacetylchitobiose + H2O ⇌ 2 N-acetyl-D-glucosamine | cytosol | 3.2.1.52 | 862962.26.peg.578 or 862962.26.peg.1741 or 862962.26.peg.2293 or 862962.26.peg.4282 or 862962.26.peg.3213 or 862962.26.peg.3221 or 862962.26.peg.3832 or 862962.26.peg.390 or 862962.26.peg.1737 or 862962.26.peg.1743 or 862962.26.peg.1037 or 862962.26.peg.3210 or 862962.26.peg.736 or 862962.26.peg.577 | -
N-Acetylglucosamine 2-Epimerase | N-acetyl-D-glucosamine ⇌ N-acetyl-D-mannosamine | cytosol | 5.1.3.8 | 862962.26.peg.852 or 862962.26.peg.4276 or 862962.26.peg.1724 | -
N-acetylneuraminate synthase | N-acetyl-D-mannosamine + H2O + Phosphoenolpyruvate → N-acetylneuraminate + phosphate | cytosol | - | 862962.26.peg.3918 | -
N-Acetylneuraminate lyase | N-acetylneuraminate → N-acetyl-D-mannosamine + pyruvate | cytosol | 4.1.3.3 | 862962.26.peg.1723 | -
N-Acetyl-D-Mannosamine Kinase | N-acetyl-D-mannosamine + ATP → N-acetyl-D-mannosamine 6-phosphate(2-) + ADP + H+ | cytosol | 2.7.1.60 | - | -
N-acetylmannosamine 6-phosphate epimerase | N-acetyl-D-mannosamine 6-phosphate(2-) ⇌ N-acetyl-D-glucosamine 6-phosphate(2-) | cytosol | 5.1.3.9 | - | -
N-Acetylglucosamine-6-Phosphate Deacetylase | N-acetyl-D-glucosamine 6-phosphate(2-) + H2O → acetate + D-Glucosamine 6-phosphate | cytosol | 3.5.1.25 | 862962.26.peg.3051 or 862962.26.peg.2845 | -
Glucosamine-6-Phosphate Deaminase | D-Glucosamine 6-phosphate + H2O → D-Fructose 6-phosphate + Ammonium | cytosol | 3.5.99.6 | 862962.26.peg.3052 or 862962.26.peg.984 | -
Glutamine-Fructose-6-Phosphate Transaminase | D-Fructose 6-phosphate + L-glutamine → D-Glucosamine 6-phosphate + L-glutamate(1-) | cytosol | 2.6.1.16 | 862962.26.peg.2729 | -
UDP-N-acetyl-D-glucosamine 2-epimerase (Hydrolysis) | H2O + UDP-N-acetyl-alpha-D-glucosamine(2-) ⇌ N-acetyl-D-mannosamine + H+ + UDP | cytosol | 3.2.1.183, 5.1.3.14, 5.1.3.7 | 862962.26.peg.1107 or 862962.26.peg.1900 or 862962.26.peg.3911 or 862962.26.peg.4670 or 862962.26.peg.1944 or 862962.26.peg.1446 or 862962.26.peg.1100 | -
CMP Sialic Acid Synthase | N-acetylneuraminate + CTP → CMP-N-acetyl-beta-neuraminate(2-) + Diphosphate | cytosol | - | 862962.26.peg.1738 or 862962.26.peg.4053 or 862962.26.peg.3919 | -
N-Acetylglucosamine Kinase | N-acetyl-D-glucosamine + ATP → N-acetyl-D-glucosamine 6-phosphate(2-) + ADP + H+ | cytosol | 2.7.1.59 | - | -
CDPglucose 4,6-hydro-lyase | CDPglucose → CDP-4-dehydro-6-deoxy-D-glucose + H2O | cytosol | - | 862962.26.peg.2669 or 862962.26.peg.3622 | -
Hexokinase (D-Glucosamine:ATP) | ATP + D-Glucosamine → ADP + D-Glucosamine 6-phosphate + H+ | cytosol | 2.7.1.1, 2.7.1.8 | - | -
UDP-N-Acetylglucosamine Diphosphorylase | N-Acetyl-D-glucosamine 1-phosphate + H+ + UTP → Diphosphate + UDP-N-acetyl-alpha-D-glucosamine(2-) | cytosol | 2.7.7.23 | 862962.26.peg.2768 | -
UDP-N-acetylglucosamine 2-epimerase | UDP-N-acetyl-alpha-D-glucosamine(2-) ⇌ UDP-N-acetyl-D-mannosamine | cytosol | 5.1.3.14 | 862962.26.peg.1107 or 862962.26.peg.1900 or 862962.26.peg.3911 or 862962.26.peg.4670 or 862962.26.peg.1944 or 862962.26.peg.1446 or 862962.26.peg.1100 | -
beta-1,4-N-acetylmannosaminyltransferase | UDP-N-acetyl-D-mannosamine + Undecaprenyl diphospho N-acetyl-glucosamine ⇌ N-Acetyl-beta-D-mannosaminyl-1,4-N-acetyl-D- glucosaminyldiphosphoundecaprenol + H+ + UDP | cytosol | - | 862962.26.peg.2902 | -
UDP-N-Acetylglucosamine 4-Epimerase | UDP-N-acetyl-alpha-D-glucosamine(2-) ⇌ UDP-N-acetyl-D-galactosamine(2-) | cytosol | 5.1.3.2, 5.1.3.7 | 862962.26.peg.2668 or 862962.26.peg.809 or 862962.26.peg.2659 or 862962.26.peg.1461 or 862962.26.peg.1460 or 862962.26.peg.1903 or 862962.26.peg.1577 or 862962.26.peg.1462 or 862962.26.peg.2680 or 862962.26.peg.3907 | -
UDP-N-acetylglucosamine acyltransferase | (R)-3-Hydroxytetradecanoyl-[acyl-carrier protein] + UDP-N-acetyl-alpha-D-glucosamine(2-) ⇌ acyl carrier protein + UDP-3-O-(3-hydroxytetradecanoyl)-N-acetylglucosamine | cytosol | 2.3.1.129 | 862962.26.peg.140 or 862962.26.peg.905 | -
UDP-N-acetylglucosamine 1-carboxyvinyltransferase (EC 2.5.1.7) | Phosphoenolpyruvate + UDP-N-acetyl-alpha-D-glucosamine(2-) ⇌ phosphate + UDP-N-acetyl-3-O-(1-carboxyvinyl)-D-glucosamine | cytosol | 2.5.1.7 | 862962.26.peg.3659 | -

Subsystem: Aminosugar metabolism